# Metabolic pathways - Nannospalax galili (Upper Galilee mountains blind mole rat) (part 11 of 14)
KEGG pathway ngi01100
Organism: Nannospalax galili (Upper Galilee mountains blind mole rat) (Eukaryotes > Animals > Mammals > Rodents)
The steps and any description are KEGG's general ones. This genome's genes are matched to them by orthology.

## Further reactions
* 1D-myo-Inositol 1,4-bisphosphate <=> myo-Inositol 4-phosphate. 1D-myo-Inositol 1,4-bisphosphate + H2O <=> myo-Inositol 4-phosphate + Orthophosphate (R03393, EC 3.1.3.57). Catalysed by inositol polyphosphate 1-phosphatase: Inpp1.
* myo-Inositol 4-phosphate <=> myo-Inositol. myo-Inositol 4-phosphate + H2O <=> myo-Inositol + Orthophosphate (R01186, EC 3.1.3.25). Catalysed by myo-inositol-1(or 4)-monophosphatase: Impa1, Impa2.
* D-myo-Inositol 1,4,5-trisphosphate <=> 1D-myo-Inositol 1,3,4,5-tetrakisphosphate. 1D-myo-Inositol 1,3,4,5-tetrakisphosphate + H2O <=> D-myo-Inositol 1,4,5-trisphosphate + Orthophosphate (R03434, EC 3.1.3.62). Catalysed by multiple inositol-polyphosphate phosphatase / 2,3-bisphosphoglycerate 3-phosphatase: Minpp1.
* 1D-myo-Inositol 1,3,4,5-tetrakisphosphate <=> 1D-myo-Inositol 1,3,4-trisphosphate. ATP + 1D-myo-Inositol 1,3,4-trisphosphate <=> ADP + 1D-myo-Inositol 1,3,4,5-tetrakisphosphate (R03428, EC 2.7.1.159). Catalysed by inositol-1,3,4-trisphosphate 5/6-kinase / inositol-tetrakisphosphate 1-kinase: Itpk1.
* D-myo-Inositol 1,4,5-trisphosphate <=> 1D-myo-Inositol 1,4,5,6-tetrakisphosphate. ATP + D-myo-Inositol 1,4,5-trisphosphate <=> ADP + 1D-myo-Inositol 1,4,5,6-tetrakisphosphate (R05800, EC 2.7.1.151). Catalysed by inositol-polyphosphate multikinase: Ipmk.
* 1D-myo-Inositol 1,4,5,6-tetrakisphosphate <=> 1D-myo-Inositol 1,3,4,5,6-pentakisphosphate. ATP + 1D-myo-Inositol 1,4,5,6-tetrakisphosphate <=> ADP + 1D-myo-Inositol 1,3,4,5,6-pentakisphosphate (R05801, EC 2.7.1.151). Catalysed by inositol-polyphosphate multikinase: Ipmk.
* Putrescine <=> 4-Aminobutyraldehyde. Putrescine + Oxygen + H2O <=> 4-Aminobutyraldehyde + Ammonia + Hydrogen peroxide (R01151, EC 1.4.3.22). Catalysed by diamine oxidase: 103745300, 103745301, 103745358, 103745360, 103745361.
* 4-Aminobutyraldehyde <=> 4-Aminobutanoate. 4-Aminobutyraldehyde + NADP+ + H2O <=> 4-Aminobutanoate + NADPH + H+ (R01986, EC 1.2.1.3). Catalysed by aldehyde dehydrogenase (NAD+): Aldh3a2, Aldh16a1, Aldh2, Aldh1b1; aldehyde dehydrogenase family 9 member A1: Aldh9a1; aldehyde dehydrogenase family 7 member A1: Aldh7a1.
* 4-Aminobutyraldehyde <=> 4-Aminobutanoate. 4-Aminobutyraldehyde + NAD+ + H2O <=> 4-Aminobutanoate + NADH + H+ (R02549, EC 1.2.1.3). Catalysed by aldehyde dehydrogenase (NAD+): Aldh3a2, Aldh16a1, Aldh2, Aldh1b1; aldehyde dehydrogenase family 9 member A1: Aldh9a1; aldehyde dehydrogenase family 7 member A1: Aldh7a1.
* N-Methylputrescine <=> 1-Methylpyrrolinium. N-Methylputrescine + Oxygen + H+ <=> 1-Methylpyrrolinium + Hydrogen peroxide + Ammonia (R04027, EC 1.4.3.21). Catalysed by primary-amine oxidase: Aoc2, Aoc3.
* Putrescine <=> N-Acetylputrescine. Acetyl-CoA + Putrescine <=> CoA + N-Acetylputrescine (R01154, EC 2.3.1.57). Catalysed by diamine N-acetyltransferase: Sat1 (103725369), Sat2 (103752119).
* Spermidine <=> Spermine. S-Adenosylmethioninamine + Spermidine <=> 5'-Methylthioadenosine + Spermine (R02869, EC 2.5.1.22). Catalysed by spermine synthase: Sms (103730144).
* 5-Hydroxy-L-tryptophan <=> 5-Hydroxy-N-formylkynurenine. 5-Hydroxy-L-tryptophan + Oxygen <=> 5-Hydroxy-N-formylkynurenine (R02702, EC 1.13.11.52). Catalysed by indoleamine 2,3-dioxygenase: Ido1.
* 5-Hydroxy-N-formylkynurenine <=> 5-Hydroxykynurenine. 5-Hydroxy-N-formylkynurenine + H2O <=> 5-Hydroxykynurenine + Formate (R04911, EC 3.5.1.9). Catalysed by arylformamidase: 103746016, Afmid.
* L-Noradrenaline <=> 3,4-Dihydroxymandelaldehyde. L-Noradrenaline + H2O + Oxygen <=> 3,4-Dihydroxymandelaldehyde + Ammonia + Hydrogen peroxide (R02532, EC 1.4.3.4). Catalysed by monoamine oxidase: Maob, Maoa.
* 3,4-Dihydroxymandelaldehyde <=> L-Adrenaline. L-Adrenaline + H2O + Oxygen <=> 3,4-Dihydroxymandelaldehyde + Methylamine + Hydrogen peroxide (R02919, EC 1.4.3.4). Catalysed by monoamine oxidase: Maob, Maoa.
* L-Adrenaline <=> L-Metanephrine. S-Adenosyl-L-methionine + L-Adrenaline <=> S-Adenosyl-L-homocysteine + L-Metanephrine (R02920, EC 2.1.1.6). Catalysed by catechol O-methyltransferase: Comt, 103750806.
* L-Metanephrine <=> 3-Methoxy-4-hydroxyphenylglycolaldehyde. L-Metanephrine + H2O + Oxygen <=> 3-Methoxy-4-hydroxyphenylglycolaldehyde + Hydrogen peroxide + Methylamine (R04894, EC 1.4.3.4). Catalysed by monoamine oxidase: Maob, Maoa.
* 3-Methoxy-4-hydroxyphenylglycolaldehyde <=> 3-Methoxy-4-hydroxymandelate. 3-Methoxy-4-hydroxyphenylglycolaldehyde + NAD+ + H2O <=> 3-Methoxy-4-hydroxymandelate + NADH + H+ (R04891, EC 1.2.1.5). Catalysed by aldehyde dehydrogenase (NAD(P)+): Aldh3a1, Aldh3b1, 103749592.
* 3-Methoxy-4-hydroxyphenylglycolaldehyde <=> 3-Methoxy-4-hydroxymandelate. 3-Methoxy-4-hydroxyphenylglycolaldehyde + NADP+ + H2O <=> 3-Methoxy-4-hydroxymandelate + NADPH + H+ (R04892, EC 1.2.1.5). Catalysed by aldehyde dehydrogenase (NAD(P)+): Aldh3a1, Aldh3b1, 103749592.
* 3,4-Dihydroxymandelaldehyde <=> 3,4-Dihydroxyphenylethyleneglycol. 3,4-Dihydroxyphenylethyleneglycol + NAD+ <=> 3,4-Dihydroxymandelaldehyde + NADH + H+ (R04880, EC 1.1.1.1). Catalysed by S-(hydroxymethyl)glutathione dehydrogenase / alcohol dehydrogenase: Adh5; alcohol dehydrogenase 1/7: Adh1c, 103728080; alcohol dehydrogenase 6: 103728050; alcohol dehydrogenase 4: Adh4.
* 3,4-Dihydroxyphenylethyleneglycol <=> 3-Methoxy-4-hydroxyphenylethyleneglycol. S-Adenosyl-L-methionine + 3,4-Dihydroxyphenylethyleneglycol <=> S-Adenosyl-L-homocysteine + 3-Methoxy-4-hydroxyphenylethyleneglycol (R04881, EC 2.1.1.6). Catalysed by catechol O-methyltransferase: Comt, 103750806.
* 3,4-Dihydroxymandelaldehyde <=> 3,4-Dihydroxymandelate. 3,4-Dihydroxymandelaldehyde + NAD+ + H2O <=> 3,4-Dihydroxymandelate + NADH + H+ (R04882, EC 1.2.1.5). Catalysed by aldehyde dehydrogenase (NAD(P)+): Aldh3a1, Aldh3b1, 103749592.
* 3,4-Dihydroxymandelate <=> 3-Methoxy-4-hydroxymandelate. S-Adenosyl-L-methionine + 3,4-Dihydroxymandelate <=> S-Adenosyl-L-homocysteine + 3-Methoxy-4-hydroxymandelate (R04887, EC 2.1.1.6). Catalysed by catechol O-methyltransferase: Comt, 103750806.
* 3,4-Dihydroxymandelaldehyde <=> 3,4-Dihydroxymandelate. 3,4-Dihydroxymandelaldehyde + NADP+ + H2O <=> 3,4-Dihydroxymandelate + NADPH + H+ (R04883, EC 1.2.1.5). Catalysed by aldehyde dehydrogenase (NAD(P)+): Aldh3a1, Aldh3b1, 103749592.
* L-Noradrenaline <=> L-Normetanephrine. S-Adenosyl-L-methionine + L-Noradrenaline <=> S-Adenosyl-L-homocysteine + L-Normetanephrine (R02534, EC 2.1.1.6). Catalysed by catechol O-methyltransferase: Comt, 103750806.
* L-Normetanephrine <=> 3-Methoxy-4-hydroxyphenylglycolaldehyde. L-Normetanephrine + H2O + Oxygen <=> 3-Methoxy-4-hydroxyphenylglycolaldehyde + Ammonia + Hydrogen peroxide (R04893, EC 1.4.3.4). Catalysed by monoamine oxidase: Maob, Maoa.
* L-Glutamate 5-semialdehyde <=> L-Glutamate. L-Glutamate 5-semialdehyde + NAD+ + H2O <=> L-Glutamate + NADH + H+ (R00245, EC 1.2.1.88). Catalysed by 1-pyrroline-5-carboxylate dehydrogenase: Aldh4a1.
* 3'-Phosphoadenylyl sulfate <=> Adenylyl sulfate. 3'-Phosphoadenylyl sulfate + H2O <=> Adenylyl sulfate + Orthophosphate (R00508, EC 3.1.3.7). Catalysed by 3'(2'), 5'-bisphosphate nucleotidase: Bpnt1 (103728812); Golgi-resident PAP phosphatase: Bpnt2 (103734175).
* D-Galactose <=> Galactitol. D-Galactose + NADH + H+ <=> Galactitol + NAD+ (R01093, EC 1.1.1.21). Catalysed by aldehyde reductase: Akr1b10, Akr1b1.
* D-Galactose <=> Galactitol. D-Galactose + NADPH + H+ <=> Galactitol + NADP+ (R01095, EC 1.1.1.21). Catalysed by aldehyde reductase: Akr1b10, Akr1b1.
* UDP-alpha-D-galactose <=> Lactose. UDP-alpha-D-galactose + D-Glucose <=> UDP + Lactose (R00503, EC 2.4.1.22). Catalysed by alpha-lactalbumin: Lalba (103750554); beta-1,4-galactosyltransferase 1: B4galt1; beta-1,4-galactosyltransferase 2: B4galt2.
* Lactose <=> alpha-D-Glucose + D-Galactose. Lactose + H2O <=> alpha-D-Glucose + D-Galactose (R01678, EC 3.2.1.108, 3.2.1.23). Catalysed by lactase-phlorizin hydrolase: Lct (103734619); beta-galactosidase: Glb1.
* Raffinose <=> Sucrose. Raffinose + H2O <=> D-Galactose + Sucrose (R01103, EC 3.2.1.22). Catalysed by alpha-galactosidase: Gla (103746196).
* Melibiose <=> D-Glucose. Melibiose + H2O <=> D-Galactose + D-Glucose (R01101, EC 3.2.1.22). Catalysed by alpha-galactosidase: Gla.
* D-Gal alpha 1->6D-Gal alpha 1->6D-Glucose <=> D-Galactose. D-Gal alpha 1->6D-Gal alpha 1->6D-Glucose + H2O <=> D-Galactose + Melibiose (R05549, EC 3.2.1.22). Catalysed by alpha-galactosidase: Gla.
* Raffinose <=> Stachyose. Stachyose + H2O <=> Raffinose + D-Galactose (R03634, EC 3.2.1.22). Catalysed by alpha-galactosidase: Gla.
* 1-Alkyl-2-acylglycerol <=> 1-Alkyl-2-acylglycerophosphoethanolamine. CDP-ethanolamine + 1-Alkyl-2-acylglycerol <=> CMP + 1-Alkyl-2-acylglycerophosphoethanolamine (R06364, EC 2.7.8.1). Catalysed by ethanolaminephosphotransferase: Selenoi; choline/ethanolamine phosphotransferase: Cept1.
* sn-Glycerol 3-phosphate <=> Glycerone phosphate. sn-Glycerol 3-phosphate + NAD+ <=> Glycerone phosphate + NADH + H+ (R00842, EC 1.1.1.8). Catalysed by glycerol-3-phosphate dehydrogenase (NAD+): 103728538, Gpd1l (103731958), Gpd1 (103746543).
* sn-Glycerol 3-phosphate <=> Glycerol. ATP + Glycerol <=> ADP + sn-Glycerol 3-phosphate (R00847, EC 2.7.1.30). Catalysed by glycerol kinase: Gk (103725387), 103739767, Gk2 (103742620).
* sn-Glycerol 3-phosphate <=> Glycerone phosphate. sn-Glycerol 3-phosphate + FAD <=> Glycerone phosphate + FADH2 (R00848, EC 1.1.5.3). Catalysed by glycerol-3-phosphate dehydrogenase: Gpd2 (103741048).
* Acylglycerone phosphate <=> O-Alkylglycerone phosphate. Acylglycerone phosphate + Long-chain alcohol <=> O-Alkylglycerone phosphate + Long-chain acid anion (R04311, EC 2.5.1.26). Catalysed by alkyldihydroxyacetonephosphate synthase: Agps (103751783).
* 1-Alkyl-2-acetyl-sn-glycerol <=> 2-Acetyl-1-alkyl-sn-glycero-3-phosphocholine. CDP-choline + 1-Alkyl-2-acetyl-sn-glycerol <=> CMP + 2-Acetyl-1-alkyl-sn-glycero-3-phosphocholine (R04321, EC 2.7.8.2). Catalysed by diacylglycerol cholinephosphotransferase: Chpt1; choline/ethanolamine phosphotransferase: Cept1.
* 2-Acetyl-1-alkyl-sn-glycero-3-phosphocholine <=> 1-Organyl-2-lyso-sn-glycero-3-phosphocholine. Acetyl-CoA + 1-Organyl-2-lyso-sn-glycero-3-phosphocholine <=> CoA + 2-Acetyl-1-alkyl-sn-glycero-3-phosphocholine (R03437, EC 2.3.1.67). Catalysed by lysophosphatidylcholine acyltransferase / lyso-PAF acetyltransferase: Lpcat2 (103731684), Lpcat1 (103749677); lysophospholipid acyltransferase: Lpcat4 (103740499).
* 1-Organyl-2-lyso-sn-glycero-3-phosphocholine <=> 1-Radyl-2-acyl-sn-glycero-3-phosphocholine. Acyl-CoA + 1-Organyl-2-lyso-sn-glycero-3-phosphocholine <=> CoA + 1-Radyl-2-acyl-sn-glycero-3-phosphocholine (R03438, EC 2.3.1.23). Catalysed by lysophosphatidylcholine acyltransferase / lyso-PAF acetyltransferase: Lpcat2, Lpcat1.
* 1-Organyl-2-lyso-sn-glycero-3-phosphocholine <=> 1-Radyl-2-acyl-sn-glycero-3-phosphocholine. 1-Radyl-2-acyl-sn-glycero-3-phosphocholine + H2O <=> 1-Organyl-2-lyso-sn-glycero-3-phosphocholine + Carboxylate (R07387, EC 3.1.1.4). Catalysed by secretory phospholipase A2: Pla2g2e, Pla2g2a, Pla2g5, Pla2g2d, Pla2g2f, Pla2g2c, Pla2g10, Pla2g12b, Pla2g1b, Pla2g3, Pla2g12a; phospholipase B1, membrane-associated: Plb1; cytosolic phospholipase A2: Pla2g4a, Pla2g4c, Pla2g4b, Pla2g4e, Pla2g4d, Pla2g4f; calcium-independent phospholipase A2: Pla2g6; HRAS-like suppressor 3: 103735074.
* 2-Acetyl-1-alkyl-sn-glycero-3-phosphocholine <=> 1-Organyl-2-lyso-sn-glycero-3-phosphocholine. 2-Acetyl-1-alkyl-sn-glycero-3-phosphocholine + H2O <=> 1-Organyl-2-lyso-sn-glycero-3-phosphocholine + Acetate (R04452, EC 3.1.1.47). Catalysed by platelet-activating factor acetylhydrolase: Pafah2 (103737099), Pla2g7 (103744881); platelet-activating factor acetylhydrolase IB subunit alpha: Pafah1b1 (103730536); platelet-activating factor acetylhydrolase IB subunit beta/gamma: Pafah1b3 (103744598), Pafah1b2 (103748321).
* 1,2-Diacyl-sn-glycerol <=> Phosphatidate. ATP + 1,2-Diacyl-sn-glycerol <=> ADP + Phosphatidate (R02240, EC 2.7.1.107). Catalysed by diacylglycerol kinase (ATP): Dgki (103726129), 103726147, Dgkg (103726179), Dgkb (103730160), Dgkk (103730284), Dgkd (103738239), Dgka (103738832), Dgkq (103741108), Dgkz (103748794), Dgkh (103751293).
* N-Acetyl-D-glucosamine 6-phosphate <=> D-Glucosamine 6-phosphate. N-Acetyl-D-glucosamine 6-phosphate + H2O <=> D-Glucosamine 6-phosphate + Acetate (R02059, EC 3.5.1.25). Catalysed by N-acetylglucosamine-6-phosphate deacetylase: Amdhd2 (103743941).
* cis-4-Hydroxy-D-proline <=> 1-Pyrroline-4-hydroxy-2-carboxylate. cis-4-Hydroxy-D-proline + Oxygen <=> 1-Pyrroline-4-hydroxy-2-carboxylate + Hydrogen peroxide (R04221, EC 1.4.3.3). Catalysed by D-amino-acid oxidase: Dao.
* 3-(Methylthio)propanoate <=> 1,2-Dihydroxy-5-(methylthio)pent-1-en-3-one. 1,2-Dihydroxy-5-(methylthio)pent-1-en-3-one + Oxygen <=> 3-(Methylthio)propanoate + Formate + CO (R07363, EC 1.13.11.53). Catalysed by 1,2-dihydroxy-3-keto-5-methylthiopentene dioxygenase: Adi1.
* Ethylene oxide <=> Ethylene glycol. Ethylene oxide + H2O <=> Ethylene glycol (R05842, EC 3.3.2.10). Catalysed by soluble epoxide hydrolase / lipid-phosphate phosphatase: Ephx2 (103730002).
* Phytic acid <=> 1-Diphosinositol pentakisphosphate. ATP + Phytic acid <=> ADP + 1-Diphosinositol pentakisphosphate (R05799, EC 2.7.4.24). Catalysed by inositol-hexakisphosphate/diphosphoinositol-pentakisphosphate 1-kinase: Ppip5k1 (103725077), Ppip5k2 (103738183).
* 1-Diphosinositol pentakisphosphate <=> 1D-myo-Inositol 1,5-bis(diphosphate) 2,3,4,6-tetrakisphosphate. ATP + 1-Diphosinositol pentakisphosphate <=> ADP + 1D-myo-Inositol 1,5-bis(diphosphate) 2,3,4,6-tetrakisphosphate (R10548, EC 2.7.4.21). Catalysed by inositol-hexakisphosphate 5-kinase: Ip6k3 (103739692), Ip6k1 (103750178), Ip6k2 (103750213).
* Phytic acid <=> 5-PP-InsP5. ATP + Phytic acid <=> ADP + 5-PP-InsP5 (R09087, EC 2.7.4.21). Catalysed by inositol-hexakisphosphate 5-kinase: Ip6k3, Ip6k1, Ip6k2.
* 5-PP-InsP5 <=> 1D-myo-Inositol 1,5-bis(diphosphate) 2,3,4,6-tetrakisphosphate. ATP + 5-PP-InsP5 <=> ADP + 1D-myo-Inositol 1,5-bis(diphosphate) 2,3,4,6-tetrakisphosphate (R08964, EC 2.7.4.24). Catalysed by inositol-hexakisphosphate/diphosphoinositol-pentakisphosphate 1-kinase: Ppip5k1, Ppip5k2.
* Calcidiol <=> Secalciferol. Calcidiol + 2 Reduced adrenal ferredoxin + 2 H+ + Oxygen <=> Secalciferol + 2 Oxidized adrenal ferredoxin + H2O (R09516, EC 1.14.15.16). Catalysed by vitamin D3 24-hydroxylase: 103735781.
* Calcitriol <=> Calcitetrol. Calcitriol + 2 Reduced adrenal ferredoxin + 2 H+ + Oxygen <=> Calcitetrol + 2 Oxidized adrenal ferredoxin + H2O (R09515, EC 1.14.15.16). Catalysed by vitamin D3 24-hydroxylase: 103735781.
* 1-Acylglycerol <=> 1-Acyl-sn-glycerol 3-phosphate. ATP + 1-Acylglycerol <=> ADP + 1-Acyl-sn-glycerol 3-phosphate (R02757, EC 2.7.1.94). Catalysed by acylglycerol kinase: Agk (103726109).
* 1-Acylglycerol <=> 1,2-Diacyl-sn-glycerol. Acyl-CoA + 1-Acylglycerol <=> CoA + 1,2-Diacyl-sn-glycerol (R03755, EC 2.3.1.22). Catalysed by 2-acylglycerol O-acyltransferase 3: Mogat3; 2-acylglycerol O-acyltransferase 2: Mogat2 (103743020); 2-acylglycerol O-acyltransferase 1: Mogat1 (103727773).
* 1-Acylglycerol <=> 1,2-Diacyl-sn-glycerol. 2,3-Dehydroacyl-CoA + 1-Acylglycerol <=> CoA + 1,2-Diacyl-sn-glycerol (R03756, EC 2.3.1.22). Catalysed by 2-acylglycerol O-acyltransferase 3: Mogat3; 2-acylglycerol O-acyltransferase 2: Mogat2; 2-acylglycerol O-acyltransferase 1: Mogat1.
* Lactosylceramide <=> Globotriaosylceramide. H2O + Globotriaosylceramide <=> D-Galactose + Lactosylceramide (R05961, EC 3.2.1.22). Catalysed by alpha-galactosidase: Gla.
* Globotriaosylceramide <=> Globoside. H2O + Globoside <=> N-Acetyl-D-galactosamine + Globotriaosylceramide (R05963, EC 3.2.1.52). Catalysed by hexosaminidase: Hexb, Hexa.
* Galactosylgloboside <=> Monosialylgalactosylgloboside. CMP-N-acetylneuraminate + Galactosylgloboside <=> CMP + Monosialylgalactosylgloboside (R05967, EC 2.4.3.2). Catalysed by beta-galactoside alpha-2,3-sialyltransferase (sialyltransferase 4A): St3gal1; beta-galactoside alpha-2,3-sialyltransferase (sialyltransferase 4B): St3gal2.
* Monosialylgalactosylgloboside <=> V3(NeuAc)2-Gb5Cer. Monosialylgalactosylgloboside + CMP-N-acetylneuraminate <=> V3(NeuAc)2-Gb5Cer + CMP (R13175, EC 2.4.3.8). Catalysed by alpha-N-acetylneuraminate alpha-2,8-sialyltransferase (sialyltransferase 8A): St8sia1.
* Globoside <=> IV4-alpha-Gal-Gb4Cer. UDP-D-galactose + Globoside <=> UDP + IV4-alpha-Gal-Gb4Cer (R11376, EC 2.4.1.228). Catalysed by lactosylceramide 4-alpha-galactosyltransferase: A4galt.
* IV4-alpha-Gal-Gb4Cer <=> NORint. UDP-N-acetyl-D-galactosamine + IV4-alpha-Gal-Gb4Cer <=> UDP + NORint (R11379, EC 2.4.1.79). Catalysed by galactosylgalactosylglucosylceramide beta-D-acetylgalactosaminyltransferase: B3galnt1.
* NORint <=> NOR2 antigen. UDP-D-galactose + NORint <=> UDP + NOR2 antigen (R11377, EC 2.4.1.228). Catalysed by lactosylceramide 4-alpha-galactosyltransferase: A4galt.
* Lactosylceramide <=> iGb3-Cer. UDP-D-galactose + Lactosylceramide <=> UDP + iGb3-Cer (R11320, EC 2.4.1.87). Catalysed by alpha-1,3-galactosyltransferase 2: A3galt2 (103730905).
* GM3 <=> GM2. UDP-N-acetyl-D-galactosamine + GM3 <=> UDP + GM2 (R05939, EC 2.4.1.92). Catalysed by (N-Acetylneuraminyl)-galactosylglucosylceramide N-acetylgalactosaminyltransferase: B4galnt1 (103742903).
* GM2 <=> GM1. UDP-D-galactose + GM2 <=> UDP + GM1 (R05941, EC 2.4.1.62). Catalysed by ganglioside galactosyltransferase: B3galt4 (103739707).
* GM1 <=> GD1a. CMP-N-acetylneuraminate + GM1 <=> CMP + GD1a (R05942, EC 2.4.3.2). Catalysed by beta-galactoside alpha-2,3-sialyltransferase (sialyltransferase 4A): St3gal1; beta-galactoside alpha-2,3-sialyltransferase (sialyltransferase 4B): St3gal2.
* GD1a <=> GT1a. CMP-N-acetylneuraminate + GD1a <=> CMP + GT1a (R05943, EC 2.4.3.-). Catalysed by alpha-N-acetyl-neuraminate alpha-2,8-sialyltransferase (sialyltransferase 8E): St8sia5.
* GM2 <=> GM1. GM1 + H2O <=> GM2 + D-Galactose (R06010, EC 3.2.1.23). Catalysed by beta-galactosidase: Glb1.
* GM3 <=> GM2. GM2 + H2O <=> GM3 + N-Acetyl-D-galactosamine (R06004, EC 3.2.1.52). Catalysed by hexosaminidase: Hexb, Hexa.
* GD3 <=> GD2. UDP-N-acetyl-D-galactosamine + GD3 <=> UDP + GD2 (R05946, EC 2.4.1.92). Catalysed by (N-Acetylneuraminyl)-galactosylglucosylceramide N-acetylgalactosaminyltransferase: B4galnt1.
* GD2 <=> GD1b. UDP-D-galactose + GD2 <=> UDP + GD1b (R05948, EC 2.4.1.62). Catalysed by ganglioside galactosyltransferase: B3galt4.
* GD1b <=> GT1b. CMP-N-acetylneuraminate + GD1b <=> CMP + GT1b (R05949, EC 2.4.3.2). Catalysed by beta-galactoside alpha-2,3-sialyltransferase (sialyltransferase 4A): St3gal1; beta-galactoside alpha-2,3-sialyltransferase (sialyltransferase 4B): St3gal2.
* GT1b <=> GQ1b. CMP-N-acetylneuraminate + GT1b <=> CMP + GQ1b (R05950, EC 2.4.99.-). Catalysed by alpha-N-acetyl-neuraminate alpha-2,8-sialyltransferase (sialyltransferase 8E): St8sia5.
* GT3 <=> GT2. UDP-N-acetyl-D-galactosamine + GT3 <=> UDP + GT2 (R05952, EC 2.4.1.92). Catalysed by (N-Acetylneuraminyl)-galactosylglucosylceramide N-acetylgalactosaminyltransferase: B4galnt1.
* GT2 <=> GT1c. UDP-D-galactose + GT2 <=> UDP + GT1c (R05953, EC 2.4.1.62). Catalysed by ganglioside galactosyltransferase: B3galt4.
* Choline phosphate <=> Choline. Choline phosphate + H2O <=> Choline + Orthophosphate (R06871, EC 3.1.3.75). Catalysed by phosphoethanolamine/phosphocholine phosphatase: Phospho1 (103738361).
* Phosphatidylethanolamine <=> Phosphatidate. Phosphatidylethanolamine + H2O <=> Ethanolamine + Phosphatidate (R02051, EC 3.1.4.4). Catalysed by phospholipase D1/2: Pld1, Pld2; phospholipase D3/4: Pld4, Pld3.
* Phosphatidylethanolamine <=> Phosphatidylserine. Phosphatidylethanolamine + L-Serine <=> Phosphatidylserine + Ethanolamine (R07376, EC 2.7.8.29). Catalysed by phosphatidylserine synthase 2: Ptdss2 (103751073).
* CDP-diacylglycerol <=> Phosphatidylglycerophosphate. CDP-diacylglycerol + sn-Glycerol 3-phosphate <=> CMP + Phosphatidylglycerophosphate (R01801, EC 2.7.8.5). Catalysed by CDP-diacylglycerol---glycerol-3-phosphate 3-phosphatidyltransferase: Pgs1 (103747289).
* CDP-diacylglycerol + Phosphatidylglycerol <=> Cardiolipin. Phosphatidylglycerol + CDP-diacylglycerol <=> Cardiolipin + CMP (R02030, EC 2.7.8.41). Catalysed by cardiolipin synthase (CMP-forming): Crls1 (103725545).
* D-Glucose 6-phosphate <=> D-Glucose. ATP + D-Glucose <=> ADP + D-Glucose 6-phosphate (R00299, EC 2.7.1.1, 2.7.1.2). Catalysed by hexokinase: Hk2, Hk1, Hkdc1, Hk3; glucokinase: Gck.
* D-Glucose 6-phosphate <=> D-Glucose. D-Glucose 6-phosphate + H2O <=> D-Glucose + Orthophosphate (R00303, EC 3.1.3.9). Catalysed by glucose-6-phosphatase: G6pc1, G6pc3.
* D-Glucose 6-phosphate <=> D-Fructose 6-phosphate (R00771, EC 5.3.1.9). Catalysed by glucose-6-phosphate isomerase: Gpi.
* D-Glucose 6-phosphate <=> 1D-myo-Inositol 3-phosphate (R07324, EC 5.5.1.4). Catalysed by myo-inositol-1-phosphate synthase: Isyna1 (103726868).
* D-Ornithine <=> 5-Amino-2-oxopentanoic acid. D-Ornithine + H2O + Oxygen <=> 5-Amino-2-oxopentanoic acid + Ammonia + Hydrogen peroxide (R02457, EC 1.4.3.3). Catalysed by D-amino-acid oxidase: Dao.
* Lactosylceramide <=> Glucosylceramide. Lactosylceramide + H2O <=> Glucosylceramide + D-Galactose (R03355, EC 3.2.1.23). Catalysed by beta-galactosidase: Glb1.
* Lactosylceramide <=> GA2. UDP-N-acetyl-D-galactosamine + Lactosylceramide <=> UDP + GA2 (R05938, EC 2.4.1.92). Catalysed by (N-Acetylneuraminyl)-galactosylglucosylceramide N-acetylgalactosaminyltransferase: B4galnt1.
* GA2 <=> Asialo-GM1. UDP-D-galactose + GA2 <=> UDP + Asialo-GM1 (R05956, EC 2.4.1.62). Catalysed by ganglioside galactosyltransferase: B3galt4.
* Asialo-GM1 <=> GM1b. CMP-N-acetylneuraminate + Asialo-GM1 <=> CMP + GM1b (R05957, EC 2.4.3.2). Catalysed by beta-galactoside alpha-2,3-sialyltransferase (sialyltransferase 4A): St3gal1; beta-galactoside alpha-2,3-sialyltransferase (sialyltransferase 4B): St3gal2.
* GM1b <=> GD1c. CMP-N-acetylneuraminate + GM1b <=> CMP + GD1c (R05958). Catalysed by alpha-N-acetyl-neuraminate alpha-2,8-sialyltransferase (sialyltransferase 8E): St8sia5.
* Lactosylceramide <=> Lactosylceramide sulfate. 3'-Phosphoadenylyl sulfate + Lactosylceramide <=> Adenosine 3',5'-bisphosphate + Lactosylceramide sulfate (R12960, EC 2.8.2.11). Catalysed by galactosylceramide sulfotransferase: Gal3st1, 103740444.
* Lactosylceramide sulfate <=> Gangliotriaosylceramide-II3 sulfate. UDP-N-acetyl-D-galactosamine + Lactosylceramide sulfate <=> UDP + Gangliotriaosylceramide-II3 sulfate (R12962, EC 2.4.1.92). Catalysed by (N-Acetylneuraminyl)-galactosylglucosylceramide N-acetylgalactosaminyltransferase: B4galnt1.
* Lactosylceramide sulfate <=> Gangliotriaosylceramide-II3 sulfate. Gangliotriaosylceramide-II3 sulfate + H2O <=> Lactosylceramide sulfate + N-Acetyl-D-galactosamine (R12963, EC 3.2.1.52). Catalysed by hexosaminidase: Hexb, Hexa.
* Lactosylceramide <=> Lactosylceramide sulfate. Lactosylceramide sulfate + H2O <=> Lactosylceramide + Sulfate (R12961, EC 3.1.6.8). Catalysed by arylsulfatase A: Arsa.
* Glutathione <=> Cys-Gly. Glutathione + H2O <=> Cys-Gly + L-Glutamate (R00494, EC 3.4.19.13). Catalysed by gamma-glutamyltranspeptidase / glutathione hydrolase: Ggt7 (103745866), Ggt6 (103751998); gamma-glutamyltranspeptidase / glutathione hydrolase / leukotriene-C4 hydrolase: Ggt5 (103738067), Ggt1 (103738068).
* Cys-Gly <=> Glycine + L-Cysteine. Cys-Gly + H2O <=> L-Cysteine + Glycine (R00899, EC 3.4.11.1, 3.4.11.2). Catalysed by aminopeptidase N: Anpep (103749902); cytosol aminopeptidase: Lap3 (103728874).
* Glutathione <=> (5-L-Glutamyl)-L-amino acid. Glutathione + L-Amino acid <=> Cys-Gly + (5-L-Glutamyl)-L-amino acid (R01262, EC 2.3.2.2). Catalysed by gamma-glutamyltranspeptidase / glutathione hydrolase: Ggt7, Ggt6; gamma-glutamyltranspeptidase / glutathione hydrolase / leukotriene-C4 hydrolase: Ggt5, Ggt1.
* (5-L-Glutamyl)-L-amino acid <=> 5-Oxoproline. (5-L-Glutamyl)-L-amino acid <=> 5-Oxoproline + L-Amino acid (R03749, EC 4.3.2.9). Catalysed by gamma-glutamylcyclotransferase: Ggct.
* Glutathione <=> R-S-Glutathione. RX + Glutathione <=> Halide + R-S-Glutathione (R03522, EC 2.5.1.18). Catalysed by glutathione S-transferase: 103727361, 103727363, 103727364, 103727380, 103727382, 103729179, 103734295, 103734296, Mgst1 (103734428), 103738073, 103740065, Mgst2 (103742372), Gsto1 (103744053), Gsto2 (103744054), 103744353, 103744359, Mgst3 (103746121), Gstm3 (103747825), 103747826, 103747827, 103747828, 103747829, 103747831, Gstm4 (103747832), 103748819, 103752502, 103752503; prostaglandin-H2 D-isomerase / glutathione transferase: Hpgds (103743362); glutathione S-transferase kappa 1: Gstk1 (103730394), 103730395; glutathione S-transferase P: 103725597; glutathione transferase: Lancl1 (103744466).
* R-S-Glutathione <=> R-S-Cysteinylglycine. R-S-Glutathione + H2O <=> R-S-Cysteinylglycine + L-Glutamate (R03916, EC 2.3.2.2). Catalysed by gamma-glutamyltranspeptidase / glutathione hydrolase: Ggt7, Ggt6; gamma-glutamyltranspeptidase / glutathione hydrolase / leukotriene-C4 hydrolase: Ggt5, Ggt1.
* R-S-Cysteinylglycine <=> S-Substituted L-cysteine. R-S-Cysteinylglycine + H2O <=> S-Substituted L-cysteine + Glycine (R04951, EC 3.4.11.1, 3.4.11.2). Catalysed by aminopeptidase N: Anpep; cytosol aminopeptidase: Lap3.
* S-Substituted L-cysteine <=> S-Substituted N-acetyl-L-cysteine. Acetyl-CoA + S-Substituted L-cysteine <=> CoA + S-Substituted N-acetyl-L-cysteine (R04950, EC 2.3.1.80). Catalysed by N-acetyltransferase 8: Nat8b (103749950).
* Glutathione disulfide <=> Glutathione. 2 Glutathione + NADP+ <=> Glutathione disulfide + NADPH + H+ (R00115, EC 1.8.1.7). Catalysed by glutathione reductase (NADPH): Gsr (103743587).
* Glutathione <=> 5-Oxoproline + Cys-Gly. Glutathione <=> Cys-Gly + 5-Oxoproline (R11861, EC 4.3.2.7). Catalysed by glutathione-specific gamma-glutamylcyclotransferase: Chac2 (103725720).
* Glutathione disulfide <=> Glutathione. Hydrogen peroxide + 2 Glutathione <=> Glutathione disulfide + 2 H2O (R00274, EC 1.11.1.9). Catalysed by glutathione peroxidase: Gpx7 (103730246), Gpx8 (103739922), Gpx5 (103746321), Gpx6 (103746333), Gpx3 (103749068), Gpx2 (103749274), Gpx1 (103750190).
* Glutathione disulfide <=> Glutathione. Insulin + 2 Glutathione <=> Reduced insulin + Glutathione disulfide (R02824, EC 1.8.4.2). Catalysed by protein-disulfide reductase (glutathione): Txndc12 (103730255).
* Glutathione disulfide <=> Glutathione. Lipid hydroperoxide + 2 Glutathione <=> Lipid + Glutathione disulfide + 2 H2O (R03167, EC 1.11.1.12). Catalysed by phospholipid-hydroperoxide glutathione peroxidase: Gpx4 (103737339).
* Glutathione disulfide <=> Glutathione. Protein dithiol + Glutathione disulfide <=> Protein disulfide + 2 Glutathione (R03915, EC 1.8.4.2). Catalysed by protein-disulfide reductase (glutathione): Txndc12.
* Glutathione disulfide <=> Glutathione. 2 Glutathione + ROOH <=> Glutathione disulfide + H2O + ROH (R12578, EC 1.11.1.27). Catalysed by peroxiredoxin 6: Prdx6.
* Lc4Cer <=> 3'-isoLM1. CMP-N-acetylneuraminate + Lc4Cer <=> CMP + 3'-isoLM1 (R06153, EC 2.4.3.6). Catalysed by N-acetyllactosaminide alpha-2,3-sialyltransferase (sialyltransferase 6): St3gal3 (103743864); beta-galactoside alpha-2,3-sialyltransferase (sialyltransferase 4C): St3gal4 (103735380).
* 3'-isoLM1 <=> Fuc-3'-isoLM1. GDP-L-fucose + 3'-isoLM1 <=> GDP + Fuc-3'-isoLM1 (R06165, EC 2.4.1.65). Catalysed by galactoside 3(4)-fucosyltransferase 3: 103737200.
* Lc4Cer <=> IV2Fuc-Lc4Cer. GDP-L-fucose + Lc4Cer <=> GDP + IV2Fuc-Lc4Cer (R06156, EC 2.4.1.69). Catalysed by galactoside 2-L-fucosyltransferase 1/2: 103743624, 103743625, Fut1 (103743628).
* IV2Fuc-Lc4Cer <=> IV2Fuc,III4Fuc-Lc4Cer. GDP-L-fucose + IV2Fuc-Lc4Cer <=> GDP + IV2Fuc,III4Fuc-Lc4Cer (R06163, EC 2.4.1.65). Catalysed by galactoside 3(4)-fucosyltransferase 3: 103737200.
* IV2Fuc-Lc4Cer <=> Type IB glycolipid. UDP-D-galactose + IV2Fuc-Lc4Cer <=> UDP + Type IB glycolipid (R06168, EC 2.4.1.37). Catalysed by histo-blood group ABO system transferase: Abo (103740691).
* Type IB glycolipid <=> BLeb glycolipid. GDP-L-fucose + Type IB glycolipid <=> GDP + BLeb glycolipid (R06164, EC 2.4.1.65). Catalysed by galactoside 3(4)-fucosyltransferase 3: 103737200.
* Lc4Cer <=> (Gal)3 (Glc)1 (GlcNAc)1 (Cer)1. UDP-D-galactose + Lc4Cer <=> UDP + G00038 (R06169, EC 2.4.1.87). Catalysed by N-acetyllactosaminide 3-alpha-galactosyltransferase: 103734487.
* (Gal)3 (Glc)1 (GlcNAc)1 (Cer)1 <=> Type IB glycolipid. GDP-L-fucose + G00038 <=> GDP + Type IB glycolipid (R06170, EC 2.4.1.69). Catalysed by galactoside 2-L-fucosyltransferase 1/2: 103743624, 103743625, Fut1.
* Paragloboside <=> nLc5Cer. UDP-N-acetyl-D-glucosamine + Paragloboside <=> UDP + nLc5Cer (R05975, EC 2.4.1.149). Catalysed by N-acetyllactosaminide beta-1,3-N-acetylglucosaminyltransferase: B3gnt2 (103743255); beta-1,3-N-acetylglucosaminyltransferase 3: B3gnt3 (103726889); beta-1,3-N-acetylglucosaminyltransferase 4: B3gnt4 (103739056).
